AGORA2 Salmonella enterica subsp enterica serovar Agona str 73 H 09: Fatty acid synthesis
Organism: Salmonella enterica subsp enterica serovar Agona str 73 H 09
131 reactions and 11 genes.

reaction | equation | compartment | EC | gene rule | PMID
3OAS2M3: 2-methylpropionyl-ACPmalonyl-[acyl-carrier-protein] C-acyltransferase (decarboxylating) | 2-methylpropionyl-ACP,isobutyryl-ACP + H+ + Malonyl-[acyl-carrier protein] -> 4-methyl-3-oxo-pentanoyl-ACP + acyl carrier protein + CO2 | cytosol | 2.3.1.41 | SA73_RS22280 and SA73_RS22300 | -
3OAR4M5: 4-methyl-3-oxo-pentanoyl-ACPNADP+ oxidoreductase | 4-methyl-3-oxo-pentanoyl-ACP + H+ + NADPH <-> 4-methyl-3-hydroxy-pentanoyl-ACP + NADP+ | cytosol | 1.1.1.100 | SA73_RS22290 | -
3OAS3M4: 3-methylbutanoyl-ACPmalonyl-[acyl-carrier-protein] C-acyltransferase (decarboxylating) | 3-methylbutanoyl-ACP,isovaleryl-ACP + H+ + Malonyl-[acyl-carrier protein] -> 5-methyl-3-oxo-hexanoyl-ACP + acyl carrier protein + CO2 | cytosol | 2.3.1.41 | SA73_RS22300 and SA73_RS22280 | -
3OAR5M6: 5-methyl-3-oxo-hexanoyl-ACPNADP+ oxidoreductase | 5-methyl-3-oxo-hexanoyl-ACP + H+ + NADPH <-> 5-methyl-3-hydroxy-hexanoyl-ACP + NADP+ | cytosol | 1.1.1.100 | SA73_RS22290 | -
3HAD5M6: 5-methyl-3-hydroxy-hexanoyl-ACP hydro-lyase | 5-methyl-3-hydroxy-hexanoyl-ACP -> 5-methyl-trans-hex-2-enoyl-ACP + H2O | cytosol | 4.2.1.59 | - | -
EAR5M6x: 5-methyl-trans-hex-2-enoyl-ACPNAD+ oxidoreductase (A-specific) | 5-methyl-trans-hex-2-enoyl-ACP + H+ + NADH -> 5-methyl-hexanoyl-ACP + NAD+ | cytosol | 1.3.1.9 | SA73_RS18135 | -
3OAS5M6: 5-methyl-hexanoyl-ACPmalonyl-[acyl-carrier-protein] C-acyltransferase (decarboxylating) | 5-methyl-hexanoyl-ACP + H+ + Malonyl-[acyl-carrier protein] -> 7-methyl-3-oxo-octanoyl-ACP + acyl carrier protein + CO2 | cytosol | 2.3.1.41 | SA73_RS22280 and SA73_RS22300 | -
3OAR7M8: 7-methyl-3-oxo-octanoyl-ACPNADP+ oxidoreductase | 7-methyl-3-oxo-octanoyl-ACP + H+ + NADPH <-> 7-methyl-3-hydroxy-octanoyl-ACP + NADP+ | cytosol | 1.1.1.100 | SA73_RS22290 | -
3HAD7M8: 7-methyl-3-hydroxy-octanoyl-ACP hydro-lyase | 7-methyl-3-hydroxy-octanoyl-ACP -> 7-methyl-trans-oct-2-enoyl-ACP + H2O | cytosol | 4.2.1.59 | - | -
EAR7M8x: 7-methyl-trans-oct-2-enoyl-ACPNAD+ oxidoreductase (A-specific) | 7-methyl-trans-oct-2-enoyl-ACP + H+ + NADH -> 7-methyl-octanoyl-ACP + NAD+ | cytosol | 1.3.1.9 | SA73_RS18135 | -
3OAS7M8: 7-methyl-octanoyl-ACPmalonyl-[acyl-carrier-protein] C-acyltransferase (decarboxylating) | 7-methyl-octanoyl-ACP + H+ + Malonyl-[acyl-carrier protein] -> 9-methyl-3-oxo-decanoyl-ACP + acyl carrier protein + CO2 | cytosol | 2.3.1.41 | SA73_RS22300 and SA73_RS22280 | -
3OAR9M10: 9-methyl-3-oxo-decanoyl-ACPNADP+ oxidoreductase | 9-methyl-3-oxo-decanoyl-ACP + H+ + NADPH <-> 9-methyl-3-hydroxy-decanoyl-ACP + NADP+ | cytosol | 1.1.1.100 | SA73_RS22290 | -
3HAD9M10: 9-methyl-3-hydroxy-decanoyl-ACP hydro-lyase | 9-methyl-3-hydroxy-decanoyl-ACP -> 9-methyl-trans-dec-2-enoyl-ACP + H2O | cytosol | 4.2.1.59 | - | -
EAR9M10x: 9-methyl-trans-dec-2-enoyl-ACPNAD+ oxidoreductase (A-specific) | 9-methyl-trans-dec-2-enoyl-ACP + H+ + NADH -> 9-methyl-decanoyl-ACP + NAD+ | cytosol | 1.3.1.9 | SA73_RS18135 | -
3OAS9M10: 9-methyl-decanoyl-ACPmalonyl-[acyl-carrier-protein] C-acyltransferase (decarboxylating) | 9-methyl-decanoyl-ACP + H+ + Malonyl-[acyl-carrier protein] -> 11-methyl-3-oxo-dodecanoyl-ACP + acyl carrier protein + CO2 | cytosol | 2.3.1.41 | SA73_RS22280 and SA73_RS22300 | -
3OAR11M12: 11-methyl-3-oxo-dodecanoyl-ACPNADP+ oxidoreductase | 11-methyl-3-oxo-dodecanoyl-ACP + H+ + NADPH <-> 11-methyl-3-hydroxy-dodecanoyl-ACP + NADP+ | cytosol | 1.1.1.100 | SA73_RS22290 | -
3HAD11M12: 11-methyl-3-hydroxy-dodecanoyl-ACP hydro-lyase | 11-methyl-3-hydroxy-dodecanoyl-ACP -> 11-methyl-trans-dodec-2-enoyl-ACP + H2O | cytosol | 4.2.1.59 | - | -
EAR11M12x: 11-methyl-trans-dodec-2-enoyl-ACPNAD+ oxidoreductase (A-specific) | 11-methyl-trans-dodec-2-enoyl-ACP + H+ + NADH -> 11-methyl-dodecanoyl-ACP + NAD+ | cytosol | 1.3.1.9 | SA73_RS18135 | -
3OAS11M12: 11-methyl-dodecanoyl-ACPmalonyl-[acyl-carrier-protein] C-acyltransferase (decarboxylating) | 11-methyl-dodecanoyl-ACP + H+ + Malonyl-[acyl-carrier protein] -> 13-methyl-3-oxo-tetra-decanoyl-ACP + acyl carrier protein + CO2 | cytosol | 2.3.1.41 | SA73_RS22300 and SA73_RS22280 | -
3OAR13M14: 13-methyl-3-oxo-tetra-decanoyl-ACPNADP+ oxidoreductase | 13-methyl-3-oxo-tetra-decanoyl-ACP + H+ + NADPH <-> 13-methyl-3-hydroxy-tetra-decanoyl-ACP + NADP+ | cytosol | 1.1.1.100 | SA73_RS22290 | -
3HAD13M14: 13-methyl-3-hydroxy-tetra-decanoyl-ACP hydro-lyase | 13-methyl-3-hydroxy-tetra-decanoyl-ACP -> 13-methyl-trans-tetra-dec-2-enoyl-ACP + H2O | cytosol | 4.2.1.59 | - | -
EAR13M14x: 13-methyl-trans-tetra-dec-2-enoyl-ACPNAD+ oxidoreductase (A-specific) | 13-methyl-trans-tetra-dec-2-enoyl-ACP + H+ + NADH -> 13-methyl-tetra-decanoyl-ACP + NAD+ | cytosol | 1.3.1.9 | SA73_RS18135 | -
3OAS13M14: 13-methyl-tetra-decanoyl-ACPmalonyl-[acyl-carrier-protein] C-acyltransferase (decarboxylating) | 13-methyl-tetra-decanoyl-ACP + H+ + Malonyl-[acyl-carrier protein] -> 15-methyl-3-oxo-hexa-decanoyl-ACP + acyl carrier protein + CO2 | cytosol | 2.3.1.41 | SA73_RS22300 and SA73_RS22280 | -
3OAR15M16: 15-methyl-3-oxo-hexa-decanoyl-ACPNADP+ oxidoreductase | 15-methyl-3-oxo-hexa-decanoyl-ACP + H+ + NADPH <-> 15-methyl-3-hydroxy-hexa-decanoyl-ACP + NADP+ | cytosol | 1.1.1.100 | SA73_RS22290 | -
3HAD15M16: 15-methyl-3-hydroxy-hexa-decanoyl-ACP hydro-lyase | 15-methyl-3-hydroxy-hexa-decanoyl-ACP -> 15-methyl-trans-hexa-dec-2-enoyl-ACP + H2O | cytosol | 4.2.1.59 | - | -
EAR15M16x: 15-methyl-trans-hexa-dec-2-enoyl-ACPNAD+ oxidoreductase (A-specific) | 15-methyl-trans-hexa-dec-2-enoyl-ACP + H+ + NADH -> 15-methyl-hexa-decanoyl-ACP + NAD+ | cytosol | 1.3.1.9 | SA73_RS18135 | -
3OAS4M3O6: 4-methyl-3-oxo-hexanoyl-ACPmalonyl-[acyl-carrier-protein] C-acyltransferase (decarboxylating) | 2-methylbutanoyl-ACP,2-methylbutyryl-ACP + H+ + Malonyl-[acyl-carrier protein] -> 4-methyl-3-oxo-hexanoyl-ACP + acyl carrier protein + CO2 | cytosol | 2.3.1.41 | SA73_RS22280 and SA73_RS22300 | -
3OAR4M6: 4-methyl-3-oxo-hexanoyl-ACPNADP+ oxidoreductase | 4-methyl-3-oxo-hexanoyl-ACP + H+ + NADPH <-> 4-methyl-3-hydroxy-hexanoyl-ACP + NADP+ | cytosol | 1.1.1.100 | SA73_RS22290 | -
3HAD4M6: 4-methyl-3-hydroxy-hexanoyl-ACP hydro-lyase | 4-methyl-3-hydroxy-hexanoyl-ACP -> 4-methyl-trans-hex-2-enoyl-ACP + H2O | cytosol | 4.2.1.59 | - | -
EAR4M6x: 4-methyl-trans-hex-2-enoyl-ACPNAD+ oxidoreductase (A-specific) | 4-methyl-trans-hex-2-enoyl-ACP + H+ + NADH -> 4-methyl-hexanoyl-ACP + NAD+ | cytosol | 1.3.1.9 | SA73_RS18135 | -
3OAS4M6: 4-methyl-hexanoyl-ACPmalonyl-[acyl-carrier-protein] C-acyltransferase (decarboxylating) | 4-methyl-hexanoyl-ACP + H+ + Malonyl-[acyl-carrier protein] -> 6-methyl-3-oxo-octanoyl-ACP + acyl carrier protein + CO2 | cytosol | 2.3.1.41 | SA73_RS22300 and SA73_RS22280 | -
3OAR6M8: 6-methyl-3-oxo-octanoyl-ACPNADP+ oxidoreductase | 6-methyl-3-oxo-octanoyl-ACP + H+ + NADPH <-> 6-methyl-3-hydroxy-octanoyl-ACP + NADP+ | cytosol | 1.1.1.100 | SA73_RS22290 | -
3HAD6M8: 6-methyl-3-hydroxy-octanoyl-ACP hydro-lyase | 6-methyl-3-hydroxy-octanoyl-ACP -> 6-methyl-trans-oct-2-enoyl-ACP + H2O | cytosol | 4.2.1.59 | - | -
EAR6M8x: 6-methyl-trans-oct-2-enoyl-ACPNAD+ oxidoreductase (A-specific) | 6-methyl-trans-oct-2-enoyl-ACP + H+ + NADH -> 6-methyl-octanoyl-ACP + NAD+ | cytosol | 1.3.1.9 | SA73_RS18135 | -
3OAS6M8: 6-methyl-octanoyl-ACPmalonyl-[acyl-carrier-protein] C-acyltransferase (decarboxylating) | 6-methyl-octanoyl-ACP + H+ + Malonyl-[acyl-carrier protein] -> 8-methyl-3-oxo-decanoyl-ACP + acyl carrier protein + CO2 | cytosol | 2.3.1.41 | SA73_RS22300 and SA73_RS22280 | -
3OAR8M10: 8-methyl-3-oxo-decanoyl-ACPNADP+ oxidoreductase | 8-methyl-3-oxo-decanoyl-ACP + H+ + NADPH <-> 8-methyl-3-hydroxy-decanoyl-ACP + NADP+ | cytosol | 1.1.1.100 | SA73_RS22290 | -
3HAD8M10: 8-methyl-3-hydroxy-decanoyl-ACP hydro-lyase | 8-methyl-3-hydroxy-decanoyl-ACP -> 8-methyl-trans-dec-2-enoyl-ACP + H2O | cytosol | 4.2.1.59 | - | -
EAR8M10x: 8-methyl-trans-dec-2-enoyl-ACPNAD+ oxidoreductase (A-specific) | 8-methyl-trans-dec-2-enoyl-ACP + H+ + NADH -> 8-methyl-decanoyl-ACP + NAD+ | cytosol | 1.3.1.9 | SA73_RS18135 | -
3OAS8M10: 8-methyl-decanoyl-ACPmalonyl-[acyl-carrier-protein] C-acyltransferase (decarboxylating) | 8-methyl-decanoyl-ACP + H+ + Malonyl-[acyl-carrier protein] -> 10-methyl-3-oxo-dodecanoyl-ACP + acyl carrier protein + CO2 | cytosol | 2.3.1.41 | SA73_RS22280 and SA73_RS22300 | -
3OAR10M12: 10-methyl-3-oxo-dodecanoyl-ACPNADP+ oxidoreductase | 10-methyl-3-oxo-dodecanoyl-ACP + H+ + NADPH <-> 10-methyl-3-hydroxy-dodecanoyl-ACP + NADP+ | cytosol | 1.1.1.100 | SA73_RS22290 | -
3HAD10M12: 10-methyl-3-hydroxy-dodecanoyl-ACP hydro-lyase | 10-methyl-3-hydroxy-dodecanoyl-ACP -> 10-methyl-trans-dodec-2-enoyl-ACP + H2O | cytosol | 4.2.1.59 | - | -
EAR10M12x: 10-methyl-trans-dodec-2-enoyl-ACPNAD+ oxidoreductase (A-specific) | 10-methyl-trans-dodec-2-enoyl-ACP + H+ + NADH -> 10-methyl-dodecanoyl-ACP + NAD+ | cytosol | 1.3.1.9 | SA73_RS18135 | -
3OAS10M12: 10-methyl-dodecanoyl-ACPmalonyl-[acyl-carrier-protein] C-acyltransferase (decarboxylating) | 10-methyl-dodecanoyl-ACP + H+ + Malonyl-[acyl-carrier protein] -> 12-methyl-3-oxo-tetra-decanoyl-ACP + acyl carrier protein + CO2 | cytosol | 2.3.1.41 | SA73_RS22300 and SA73_RS22280 | -
3OAR12M14: 12-methyl-3-oxo-tetra-decanoyl-ACPNADP+ oxidoreductase | 12-methyl-3-oxo-tetra-decanoyl-ACP + H+ + NADPH <-> 12-methyl-3-hydroxy-tetra-decanoyl-ACP + NADP+ | cytosol | 1.1.1.100 | SA73_RS22290 | -
3HAD12M14: 12-methyl-3-hydroxy-tetra-decanoyl-ACP hydro-lyase | 12-methyl-3-hydroxy-tetra-decanoyl-ACP -> 12-methyl-trans-tetra-dec-2-enoyl-ACP + H2O | cytosol | 4.2.1.59 | - | -
EAR12M14x: 12-methyl-trans-tetra-dec-2-enoyl-ACPNAD+ oxidoreductase (A-specific) | 12-methyl-trans-tetra-dec-2-enoyl-ACP + H+ + NADH -> 12-methyl-tetra-decanoyl-ACP + NAD+ | cytosol | 1.3.1.9 | SA73_RS18135 | -
3OAS12M14: 12-methyl-tetra-decanoyl-ACPmalonyl-[acyl-carrier-protein] C-acyltransferase (decarboxylating) | 12-methyl-tetra-decanoyl-ACP + H+ + Malonyl-[acyl-carrier protein] -> 14-methyl-3-oxo-hexa-decanoyl-ACP + acyl carrier protein + CO2 | cytosol | 2.3.1.41 | SA73_RS22280 and SA73_RS22300 | -
3OAR14M16: 14-methyl-3-oxo-hexa-decanoyl-ACPNADP+ oxidoreductase | 14-methyl-3-oxo-hexa-decanoyl-ACP + H+ + NADPH <-> 14-methyl-3-hydroxy-hexa-decanoyl-ACP + NADP+ | cytosol | 1.1.1.100 | SA73_RS22290 | -
3HAD14M16: 14-methyl-3-hydroxy-hexa-decanoyl-ACP hydro-lyase | 14-methyl-3-hydroxy-hexa-decanoyl-ACP -> 14-methyl-trans-hexa-dec-2-enoyl-ACP + H2O | cytosol | 4.2.1.59 | - | -
EAR14M16x: 14-methyl-trans-hexa-dec-2-enoyl-ACPNAD+ oxidoreductase (A-specific) | 14-methyl-trans-hexa-dec-2-enoyl-ACP + H+ + NADH -> 14-methyl-hexa-decanoyl-ACP + NAD+ | cytosol | 1.3.1.9 | SA73_RS18135 | -
EAR10M11x: 10-methyl-trans-undec-2-enoyl-ACPNAD+ oxidoreductase (A-specific) | 10-methyl-trans-undec-2-enoyl-ACP + H+ + NADH -> 10-methyl-undecanoyl-ACP + NAD+ | cytosol | 1.3.1.9 | SA73_RS18135 | -
3OAS10M11: 10-methyl-undecanoyl-ACPmalonyl-[acyl-carrier-protein] C-acyltransferase (decarboxylating) | 10-methyl-undecanoyl-ACP + H+ + Malonyl-[acyl-carrier protein] -> 12-methyl-3-oxo-tridecanoyl-ACP + acyl carrier protein + CO2 | cytosol | 2.3.1.41 | SA73_RS22300 and SA73_RS22280 | -
3OAR12M13: 12-methyl-3-oxo-tridecanoyl-ACPNADP+ oxidoreductase | 12-methyl-3-oxo-tridecanoyl-ACP + H+ + NADPH <-> 12-methyl-3-hydroxy-tridecanoyl-ACP + NADP+ | cytosol | 1.1.1.100 | SA73_RS22290 | -
EAR12M13x: 12-methyl-trans-tridec-2-enoyl-ACPNAD+ oxidoreductase (A-specific) | 12-methyl-trans-tridec-2-enoyl-ACP + H+ + NADH -> 12-methyl-tridecanoyl-ACP + NAD+ | cytosol | 1.3.1.9 | SA73_RS18135 | -
3OAS12M13: 12-methyl-tridecanoyl-ACPmalonyl-[acyl-carrier-protein] C-acyltransferase (decarboxylating) | 12-methyl-tridecanoyl-ACP + H+ + Malonyl-[acyl-carrier protein] -> 14-methyl-3-oxo-pentadecanoyl-ACP + acyl carrier protein + CO2 | cytosol | 2.3.1.41 | SA73_RS22300 and SA73_RS22280 | -
3OAR14M15: 14-methyl-3-oxo-pentadecanoyl-ACPNADP+ oxidoreductase | 14-methyl-3-oxo-pentadecanoyl-ACP + H+ + NADPH <-> 14-methyl-3-hydroxy-pentadecanoyl-ACP + NADP+ | cytosol | 1.1.1.100 | SA73_RS22290 | -
EAR14M15x: 14-methyl-trans-pentadec-2-enoyl-ACPNAD+ oxidoreductase (A-specific) | 14-methyl-trans-pentadec-2-enoyl-ACP + H+ + NADH -> 14-methyl-pentadecanoyl-ACP + NAD+ | cytosol | 1.3.1.9 | SA73_RS18135 | -
EAR4M5x: 4-methyl-trans-pent-2-enoyl-ACPNAD+ oxidoreductase (A-specific) | 4-methyl-trans-pent-2-enoyl-ACP + H+ + NADH -> 4-methyl-pentanoyl-ACP + NAD+ | cytosol | 1.3.1.9 | SA73_RS18135 | -
3OAS4M5: 4-methyl-pentanoyl-ACPmalonyl-[acyl-carrier-protein] C-acyltransferase (decarboxylating) | 4-methyl-pentanoyl-ACP + H+ + Malonyl-[acyl-carrier protein] -> 6-methyl-3-oxo-heptanoyl-ACP + acyl carrier protein + CO2 | cytosol | 2.3.1.41 | SA73_RS22300 and SA73_RS22280 | -
3OAR6M7: 6-methyl-3-oxo-heptanoyl-ACPNADP+ oxidoreductase | 6-methyl-3-oxo-heptanoyl-ACP + H+ + NADPH <-> 6-methyl-3-hydroxy-heptanoyl-ACP + NADP+ | cytosol | 1.1.1.100 | SA73_RS22290 | -
EAR6M7x: 6-methyl-trans-hept-2-enoyl-ACPNAD+ oxidoreductase (A-specific) | 6-methyl-trans-hept-2-enoyl-ACP + H+ + NADH -> 6-methyl-heptanoyl-ACP + NAD+ | cytosol | 1.3.1.9 | SA73_RS18135 | -
3OAS6M7: 6-methyl-heptanoyl-ACPmalonyl-[acyl-carrier-protein] C-acyltransferase (decarboxylating) | 6-methyl-heptanoyl-ACP + H+ + Malonyl-[acyl-carrier protein] -> 8-methyl-3-oxo-nonanoyl-ACP + acyl carrier protein + CO2 | cytosol | 2.3.1.41 | SA73_RS22300 and SA73_RS22280 | -
3OAR8M9: 8-methyl-3-oxo-nonanoyl-ACPNADP+ oxidoreductase | 8-methyl-3-oxo-nonanoyl-ACP + H+ + NADPH <-> 8-methyl-3-hydroxy-nonanoyl-ACP + NADP+ | cytosol | 1.1.1.100 | SA73_RS22290 | -
EAR8M9x: 8-methyl-trans-non-2-enoyl-ACPNAD+ oxidoreductase (A-specific) | 8-methyl-trans-non-2-enoyl-ACP + H+ + NADH -> 8-methyl-nonanoyl-ACP + NAD+ | cytosol | 1.3.1.9 | SA73_RS18135 | -
3OAS8M9: 8-methyl-nonanoyl-ACPmalonyl-[acyl-carrier-protein] C-acyltransferase (decarboxylating) | 8-methyl-nonanoyl-ACP + H+ + Malonyl-[acyl-carrier protein] -> 10-methyl-3-oxo-undecanoyl-ACP + acyl carrier protein + CO2 | cytosol | 2.3.1.41 | SA73_RS22280 and SA73_RS22300 | -
3OAR10M11: 10-methyl-3-oxo-undecanoyl-ACPNADP+ oxidoreductase | 10-methyl-3-oxo-undecanoyl-ACP + H+ + NADPH <-> 10-methyl-3-hydroxy-undecanoyl-ACP + NADP+ | cytosol | 1.1.1.100 | SA73_RS22290 | -
ECOAH12: 3-hydroxyacyl-CoA dehydratase (3-hydroxyisobutyryl-CoA) | 2-Methylprop-2-enoyl-CoA + H2O -> (S)-3-Hydroxyisobutyryl-CoA | cytosol | 4.2.1.17 | SA73_RS25260 or SA73_RS07730 | -
ECOAH9: 2-Methylprop-2-enoyl-CoA (2-Methylbut-2-enoyl-CoA) | 2-methylcrotonoyl-CoA(4-) + H2O <-> (2S,3S)-3-hydroxy-2-methylbutanoyl-CoA(4-) | cytosol | 4.2.1.17 | SA73_RS07730 or SA73_RS25260 | -
HACD9: 3-hydroxyacyl-CoA dehydrogenase (2-Methylacetoacetyl-CoA) | (2S,3S)-3-hydroxy-2-methylbutanoyl-CoA(4-) + NAD+ <-> 2-methylacetoacetyl-CoA(4-) + H+ + NADH | cytosol | 1.1.1.35 | (unknown gene and (SA73_RS25260 or SA73_RS07730)) or (SA73_RS07730 or SA73_RS25260) | -
FACOAL140i: Fatty-Acid- Coenzyme A Ligase (Tetradecanoate) | ATP + CoA + tetradecanoate (n-C14:0) -> AMP + Diphosphate + Tetradecanoyl-CoA (n-C14:0CoA) | cytosol | 6.2.1.3 | SA73_RS17560 or WP_001532413.1 | -
FACOAL160i: C160 Fatty Acid Activation | ATP + CoA + Hexadecanoate (n-C16:0) -> AMP + Palmitoyl-CoA (n-C16:0CoA) + Diphosphate | cytosol | 6.2.1.3 | SA73_RS17560 or WP_001532413.1 | -
FACOAL161: Fatty-Acid- Coenzyme A Ligase (Hexadecenoate) | ATP + CoA + Hexadecenoate (n-C16:1) <-> AMP + Hexadecenoyl-CoA (n-C16:1CoA) + Diphosphate | cytosol | - | SA73_RS17560 or WP_001532413.1 | -
FACOAL180i: C180 Fatty Acid Activation | ATP + CoA + octadecanoate (n-C18:0) -> AMP + Diphosphate + Stearoyl-CoA (n-C18:0CoA) | cytosol | 6.2.1.3 | WP_001532413.1 or SA73_RS17560 | -
FACOAL181i: C181 Fatty Acid Activation | ATP + CoA + octadecenoate (n-C18:1) -> AMP + Octadecenoyl-CoA (n-C18:1CoA) + Diphosphate | cytosol | 6.2.1.3 | WP_001532413.1 or SA73_RS17560 | -
FACOALAI15: fatty-acid--CoA ligase (ANTEISO15) | ATP + CoA + Fatty acid (Anteiso-C15:0) <-> fa4coa,Anteiso-C15:0 CoA Anteisopentadecanoyl-CoA + AMP + Diphosphate | cytosol | 6.2.1.3 | SA73_RS17560 or WP_001532413.1 | -
FACOALAI17: fatty-acid--CoA ligase (ANTEISO17) | ATP + CoA + Fatty acid (Anteiso-C17:0) <-> fa12coa,Anteiso-C17:0 CoA Anteisoheptadecanoyl-CoA + AMP + Diphosphate | cytosol | 6.2.1.3 | WP_001532413.1 or SA73_RS17560 | -
FACOALI14: fatty-acid--CoA ligase (ISO14) | ATP + CoA + Fatty acid (Iso-C14:0) <-> AMP + fa1coa,Iso-C14:0 CoA Isotetradecanoyl-CoA + Diphosphate | cytosol | 6.2.1.3 | SA73_RS17560 or WP_001532413.1 | -
FACOALI15: fatty-acid--CoA ligase (ISO15) | ATP + CoA + Fatty acid (Iso-C15:0) <-> AMP + fa3coa,Iso-C15:0 CoA Isopentadecanoyl-CoA + Diphosphate | cytosol | 6.2.1.3 | WP_001532413.1 or SA73_RS17560 | -
FACOALI16: fatty-acid--CoA ligase (ISO16) | ATP + CoA + Fatty acid (iso-C16:0) <-> AMP + fa6coa,Iso-C16:0 CoA Isohexadecanoyl-CoA + Diphosphate | cytosol | 6.2.1.3 | WP_001532413.1 or SA73_RS17560 | -
FACOALI17: fatty-acid--CoA ligase (ISO17) | ATP + CoA + Fatty acid (Iso-C17:0) <-> AMP + fa11coa, Iso-C17:0 CoA Isoheptadecanoyl-CoA + Diphosphate | cytosol | 6.2.1.3 | WP_001532413.1 or SA73_RS17560 | -
HACD1: 3-hydroxyacyl-CoA dehydrogenase (acetoacetyl-CoA) | Acetoacetyl-CoA + H+ + NADH <-> (S)-3-hydroxybutanoyl-CoA(4-) + NAD+ | cytosol | 1.1.1.35 | ((SA73_RS07730 or SA73_RS25260) and unknown gene) or (SA73_RS07730 or SA73_RS25260) | -
ECOAH1: 3-hydroxyacyl-CoA dehydratase (3-hydroxybutanoyl-CoA) | (S)-3-hydroxybutanoyl-CoA(4-) <-> crotonoyl-CoA(4-) + H2O | cytosol | 4.2.1.17 | SA73_RS07730 or SA73_RS25260 | -
HACD2: 3-hydroxyacyl-CoA dehydrogenase (3-oxohexanoyl-CoA) | 3-Oxohexanoyl-CoA + H+ + NADH <-> (S)-3-Hydroxyhexanoyl-CoA + NAD+ | cytosol | 1.1.1.35 | ((SA73_RS25260 or SA73_RS07730) and unknown gene) or (SA73_RS25260 or SA73_RS07730) | -
HACD3: 3-hydroxyacyl-CoA dehydrogenase (3-oxooctanoyl-CoA) | 3-Oxooctanoyl-CoA + H+ + NADH <-> (S)-3-Hydroxyoctanoyl-CoA + NAD+ | cytosol | 1.1.1.35 | ((SA73_RS07730 or SA73_RS25260) and unknown gene) or (SA73_RS25260 or SA73_RS07730) | -
ECOAH3: 3-hydroxyacyl-CoA dehydratase (3-hydroxyoctanoyl-CoA) | (S)-3-Hydroxyoctanoyl-CoA <-> H2O + trans-Oct-2-enoyl-CoA | cytosol | 4.2.1.17 | SA73_RS25260 or SA73_RS07730 | -
HACD4: 3-hydroxyacyl-CoA dehydrogenase (3-oxodecanoyl-CoA) | 3-Oxodecanoyl-CoA + H+ + NADH <-> (S)-3-Hydroxydecanoyl-CoA + NAD+ | cytosol | 1.1.1.35 | ((SA73_RS07730 or SA73_RS25260) and unknown gene) or (SA73_RS07730 or SA73_RS25260) | -
ECOAH4: 3-hydroxyacyl-CoA dehydratase (3-hydroxydecanoyl-CoA) | (S)-3-Hydroxydecanoyl-CoA <-> trans-Dec-2-enoyl-CoA + H2O | cytosol | 4.2.1.17 | SA73_RS25260 or SA73_RS07730 | -
HACD5: 3-hydroxyacyl-CoA dehydrogenase (3-oxododecanoyl-CoA) | 3-Oxododecanoyl-CoA + H+ + NADH <-> (S)-3-Hydroxydodecanoyl-CoA + NAD+ | cytosol | 1.1.1.35 | (unknown gene and (SA73_RS07730 or SA73_RS25260)) or (SA73_RS25260 or SA73_RS07730) | -
ECOAH5: 3-hydroxyacyl-CoA dehydratase (3-hydroxydodecanoyl-CoA) | (S)-3-Hydroxydodecanoyl-CoA <-> trans-Dodec-2-enoyl-CoA + H2O | cytosol | 4.2.1.17 | SA73_RS25260 or SA73_RS07730 | -
HACD6: 3-hydroxyacyl-CoA dehydrogenase (3-oxotetradecanoyl-CoA) | 3-Oxotetradecanoyl-CoA + H+ + NADH <-> (S)-3-Hydroxytetradecanoyl-CoA + NAD+ | cytosol | 1.1.1.35 | (unknown gene and (SA73_RS07730 or SA73_RS25260)) or (SA73_RS25260 or SA73_RS07730) | -
ECOAH6: 3-hydroxyacyl-CoA dehydratase (3-hydroxytetradecanoyl-CoA) | (S)-3-Hydroxytetradecanoyl-CoA <-> H2O + trans-Tetradec-2-enoyl-CoA | cytosol | 4.2.1.17 | SA73_RS25260 or SA73_RS07730 | -
HACD7: 3-hydroxyacyl-CoA dehydrogenase (3-oxohexadecanoyl-CoA) | 3-oxopalmitoyl-CoA(4-) + H+ + NADH <-> (S)-3-Hydroxyhexadecanoyl-CoA + NAD+ | cytosol | 1.1.1.35 | (unknown gene and (SA73_RS07730 or SA73_RS25260)) or (SA73_RS07730 or SA73_RS25260) | -
ECOAH7: 3-hydroxyacyl-CoA dehydratase (3-hydroxyhexadecanoyl-CoA) | (S)-3-Hydroxyhexadecanoyl-CoA <-> H2O + trans-Hexadec-2-enoyl-CoA | cytosol | 4.2.1.17 | SA73_RS07730 or SA73_RS25260 | -
HADPCOADH3: 3-hydroxyadipyl-CoA dehydrogenase (NADH) | (3S)-3-Hydroxyadipyl-CoA + NAD+ -> H+ + NADH + 3-Oxoadipyl-CoA | cytosol | 1.1.1.35 | (unknown gene and (SA73_RS07730 or SA73_RS25260)) or (SA73_RS25260 or SA73_RS07730) | -
KAS14: beta-ketoacyl-ACP synthase | Acetyl-ACP + H+ + Malonyl-[acyl-carrier protein] -> acyl carrier protein + Acetoacetyl-ACP + CO2 | cytosol | 2.3.1.41 | (SA73_RS22280 and SA73_RS22300) or SA73_RS07680 | -
3OAR40: 3-oxoacyl-[acyl-carrier-protein] reductase (n-C4:0) | Acetoacetyl-ACP + H+ + NADPH <-> (3R)-3-Hydroxyacyl-[acyl-carrier protein] + NADP+ | cytosol | 1.1.1.100 | SA73_RS22290 | -
3HAD40: 3-hydroxyacyl-[acyl-carrier-protein] dehydratase (n-C4:0) | (3R)-3-Hydroxyacyl-[acyl-carrier protein] -> But-2-enoyl-[acyl-carrier protein] + H2O | cytosol | 4.2.1.59 | - | -
EAR40x: enoyl-[acyl-carrier-protein] reductase (NADH) (n-C4:0) | But-2-enoyl-[acyl-carrier protein] + H+ + NADH -> Butyryl-ACP (n-C4:0ACP) + NAD+ | cytosol | 1.3.1.9 | SA73_RS18135 | -
3OAS60: 3-oxoacyl-[acyl-carrier-protein] synthase (n-C6:0) | Butyryl-ACP (n-C4:0ACP) + H+ + Malonyl-[acyl-carrier protein] -> 3-Oxohexanoyl-[acyl-carrier protein] + acyl carrier protein + CO2 | cytosol | 2.3.1.41 | (SA73_RS22280 and SA73_RS22300) or SA73_RS07680 | -
3OAR60: 3-oxoacyl-[acyl-carrier-protein] reductase (n-C6:0) | 3-Oxohexanoyl-[acyl-carrier protein] + H+ + NADPH <-> (R)-3-Hydroxyhexanoyl-[acyl-carrier protein] + NADP+ | cytosol | 1.1.1.100 | SA73_RS22290 | -
3HAD60: 3-hydroxyacyl-[acyl-carrier-protein] dehydratase (n-C6:0) | (R)-3-Hydroxyhexanoyl-[acyl-carrier protein] -> H2O + trans-Hex-2-enoyl-[acyl-carrier protein] | cytosol | 4.2.1.59 | - | -
EAR60x: enoyl-[acyl-carrier-protein] reductase (NADH) (n-C6:0) | H+ + NADH + trans-Hex-2-enoyl-[acyl-carrier protein] -> Hexanoyl-ACP (n-C6:0ACP) + NAD+ | cytosol | 1.3.1.9 | SA73_RS18135 | -
3OAS80: 3-oxoacyl-[acyl-carrier-protein] synthase (n-C8:0) | H+ + Hexanoyl-ACP (n-C6:0ACP) + Malonyl-[acyl-carrier protein] -> 3-Oxooctanoyl-[acyl-carrier protein] + acyl carrier protein + CO2 | cytosol | 2.3.1.41 | (SA73_RS22280 and SA73_RS22300) or SA73_RS07680 | -
3OAR80: 3-oxoacyl-[acyl-carrier-protein] reductase (n-C8:0) | 3-Oxooctanoyl-[acyl-carrier protein] + H+ + NADPH <-> (R)-3-Hydroxyoctanoyl-[acyl-carrier protein] + NADP+ | cytosol | 1.1.1.100 | SA73_RS22290 | -
3HAD80: 3-hydroxyacyl-[acyl-carrier-protein] dehydratase (n-C8:0) | (R)-3-Hydroxyoctanoyl-[acyl-carrier protein] -> H2O + trans-Oct-2-enoyl-[acyl-carrier protein] | cytosol | 4.2.1.59 | - | -
EAR80x: enoyl-[acyl-carrier-protein] reductase (NADH) (n-C8:0) | H+ + NADH + trans-Oct-2-enoyl-[acyl-carrier protein] -> NAD+ + Octanoyl-ACP (n-C8:0ACP) | cytosol | 1.3.1.9 | SA73_RS18135 | -
3OAS100: 3-oxoacyl-[acyl-carrier-protein] synthase (n-C10:0) | H+ + Malonyl-[acyl-carrier protein] + Octanoyl-ACP (n-C8:0ACP) -> 3-Oxodecanoyl-[acyl-carrier protein] + acyl carrier protein + CO2 | cytosol | 2.3.1.41 | (SA73_RS22300 and SA73_RS22280) or SA73_RS07680 | -
3OAR100: 3-oxoacyl-[acyl-carrier-protein] reductase (n-C10:0) | 3-Oxodecanoyl-[acyl-carrier protein] + H+ + NADPH <-> (R)-3-Hydroxydecanoyl-[acyl-carrier protein] + NADP+ | cytosol | 1.1.1.100 | SA73_RS22290 | -
3HAD100: 3-hydroxyacyl-[acyl-carrier-protein] dehydratase (n-C10:0) | (R)-3-Hydroxydecanoyl-[acyl-carrier protein] -> H2O + trans-Dec-2-enoyl-[acyl-carrier protein] | cytosol | 4.2.1.59 | - | -
EAR100x: enoyl-[acyl-carrier-protein] reductase (NADH) (n-C10:0) | H+ + NADH + trans-Dec-2-enoyl-[acyl-carrier protein] -> Decanoyl-ACP (n-C10:0ACP) + NAD+ | cytosol | 1.3.1.9 | SA73_RS18135 | -
3OAS120: 3-oxoacyl-[acyl-carrier-protein] synthase (n-C12:0) | Decanoyl-ACP (n-C10:0ACP) + H+ + Malonyl-[acyl-carrier protein] -> 3-Oxododecanoyl-[acyl-carrier protein] + acyl carrier protein + CO2 | cytosol | 2.3.1.41 | (SA73_RS22280 and SA73_RS22300) or SA73_RS07680 | -
3OAR120: 3-oxoacyl-[acyl-carrier-protein] reductase (n-C12:0) | 3-Oxododecanoyl-[acyl-carrier protein] + H+ + NADPH <-> (R)-3-Hydroxydodecanoyl-[acyl-carrier protein] + NADP+ | cytosol | 1.1.1.100 | SA73_RS22290 | -
3HAD120: 3-hydroxyacyl-[acyl-carrier-protein] dehydratase (n-C12:0) | (R)-3-Hydroxydodecanoyl-[acyl-carrier protein] -> H2O + trans-Dodec-2-enoyl-[acyl-carrier protein] | cytosol | 4.2.1.59 | - | -
EAR120x: enoyl-[acyl-carrier-protein] reductase (NADH) (n-C12:0) | H+ + NADH + trans-Dodec-2-enoyl-[acyl-carrier protein] -> Dodecanoyl-ACP (n-C12:0ACP) + NAD+ | cytosol | 1.3.1.9 | SA73_RS18135 | -
3OAS140: 3-oxoacyl-[acyl-carrier-protein] synthase (n-C14:0) | Dodecanoyl-ACP (n-C12:0ACP) + H+ + Malonyl-[acyl-carrier protein] -> 3-Oxotetradecanoyl-[acyl-carrier protein] + acyl carrier protein + CO2 | cytosol | 2.3.1.41 | (SA73_RS22280 and SA73_RS22300) or SA73_RS07680 | -
3OAR140: 3-oxoacyl-[acyl-carrier-protein] reductase (n-C14:0) | 3-Oxotetradecanoyl-[acyl-carrier protein] + H+ + NADPH <-> (R)-3-Hydroxytetradecanoyl-[acyl-carrier protein] + NADP+ | cytosol | 1.1.1.100 | SA73_RS22290 | -
3HAD140: 3-hydroxyacyl-[acyl-carrier-protein] dehydratase (n-C14:0) | (R)-3-Hydroxytetradecanoyl-[acyl-carrier protein] -> H2O + trans-Tetradec-2-enoyl-[acyl-carrier protein] | cytosol | 4.2.1.59 | - | -
EAR140x: enoyl-[acyl-carrier-protein] reductase (NADH) (n-C14:0) | H+ + NADH + trans-Tetradec-2-enoyl-[acyl-carrier protein] -> Myristoyl-ACP (n-C14:0ACP) + NAD+ | cytosol | 1.3.1.9 | SA73_RS18135 | -
3OAS160: 3-oxoacyl-[acyl-carrier-protein] synthase (n-C16:0) | H+ + Malonyl-[acyl-carrier protein] + Myristoyl-ACP (n-C14:0ACP) -> 3-Oxohexadecanoyl-[acyl-carrier protein] + acyl carrier protein + CO2 | cytosol | 2.3.1.41 | (SA73_RS22300 and SA73_RS22280) or SA73_RS07680 | -
3OAR160: 3-oxoacyl-[acyl-carrier-protein] reductase (n-C16:0) | 3-Oxohexadecanoyl-[acyl-carrier protein] + H+ + NADPH <-> R-3-hydroxypalmitoyl-[acyl-carrier protein] + NADP+ | cytosol | 1.1.1.100 | SA73_RS22290 | -
3HAD160: 3-hydroxyacyl-[acyl-carrier-protein] dehydratase (n-C16:0) | R-3-hydroxypalmitoyl-[acyl-carrier protein] -> H2O + trans-Hexadec-2-enoyl-[acyl-carrier protein] | cytosol | 4.2.1.59 | - | -
EAR160x: enoyl-[acyl-carrier-protein] reductase (NADH) (n-C16:0) | H+ + NADH + trans-Hexadec-2-enoyl-[acyl-carrier protein] -> NAD+ + Palmitoyl-ACP (n-C16:0ACP) | cytosol | 1.3.1.9 | SA73_RS18135 | -
3OAS180: 3-oxoacyl-[acyl-carrier-protein] synthase (n-C18:0) | H+ + Malonyl-[acyl-carrier protein] + Palmitoyl-ACP (n-C16:0ACP) -> 3-Oxooctadecanoyl-[acyl-carrier protein] + acyl carrier protein + CO2 | cytosol | 2.3.1.41 | SA73_RS22280 and SA73_RS22300 | -
3OAR180: 3-oxoacyl-[acyl-carrier-protein] reductase (n-C18:0) | 3-Oxooctadecanoyl-[acyl-carrier protein] + H+ + NADPH <-> (R)-3-Hydroxyoctadecanoyl-[acyl-carrier protein] + NADP+ | cytosol | 1.1.1.100 | SA73_RS22290 | -
3HAD180: 3-hydroxyacyl-[acyl-carrier-protein] dehydratase (n-C18:0) | (R)-3-Hydroxyoctadecanoyl-[acyl-carrier protein] -> H2O + trans-octadec-2-enoyl-[acyl-carrier protein] | cytosol | 4.2.1.59 | - | -
EAR180x: enoyl-[acyl-carrier-protein] reductase (NADH) (n-C18:0) | H+ + NADH + trans-octadec-2-enoyl-[acyl-carrier protein] -> NAD+ + Octadecanoyl-ACP (n-C18:0ACP) | cytosol | 1.3.1.9 | SA73_RS18135 | -
RE0578C: Palmitoyl Coenzyme A Hydrolase | docosanoylcoa + H2O <-> CoA + Behenic acid + H+ | cytosol | - | WP_000425488.1 or SA73_RS23790 | -
RE0579C: Palmitoyl Coenzyme A Hydrolase | H2O + tetracosanoyl-CoA (n-C24:0CoA) <-> CoA + H+ + lignocerate | cytosol | 3.1.2.2 | WP_000425488.1 or SA73_RS23790 | -
RE3237C: RE3237 | H2O + nervonyl coenzyme A <-> CoA + H+ + nervonate | cytosol | - | SA73_RS23790 or WP_000425488.1 | -
RE3238C: RE3238 | 11-cis-eicosenoyl-CoA + H2O <-> Eicosenoic acid + CoA + H+ | cytosol | - | WP_000425488.1 or SA73_RS23790 | -
RE3239C: RE3239 | cis-13-docosenoyl-CoA + H2O <-> CoA + docosenoic acid (C22:1) + H+ | cytosol | - | SA73_RS23790 or WP_000425488.1 | -

Genes: SA73_RS22290, SA73_RS22300, SA73_RS22280, SA73_RS07680, SA73_RS18135, SA73_RS07730, SA73_RS25260, SA73_RS17560, WP_001532413.1, WP_000425488.1, SA73_RS23790